De Novo Triacylglycerol Biosynthesis TG(14:0/22:5(4Z,7Z,10Z,13Z,16Z)/18:2(9Z,12Z)) (SMP0016749, PW017624)

Organism: Homo sapiens
Category: Metabolite Pathway / Metabolic

Summary:
A triglyceride (TG, triacylglycerol, TAG, or triacylglyceride) is an ester derived from glycerol and three fatty acids. Triglycerides are the main constituents of body fat in humans and other animals, as well as vegetable fat. They are also present in the blood to enable the bidirectional transference of adipose fat and blood glucose from the liver, and are a major component of human skin oils. (Wikipedia) De novo biosynthesis of triglycerides is also known as the phosphatidic acid pathway, and it is mainly associated with the liver and adipose tissue. All membrane-localized enzymes are coloured dark green in the image. First, dihydroxyacetone phosphate (or glycerone phosphate) from glycolysis is used by the cytosolic enzyme glycerol-3-phosphate dehydrogenase [NAD(+)] to synthesize sn-glycerol 3-phosphate. Second, the mitochondrial outer membrane enzyme glycerol-3-phosphate acyltransferase esterifies an acyl-group to the sn-1 position of sn-glycerol 3-phosphate to form 1-acyl-sn-glycerol 3-phosphate (lysophosphatidic acid or LPA). The next three steps are localized to the endoplasmic reticulum membrane. The enzyme 1-acyl-sn-glycerol-3-phosphate acyltransferase converts LPA into phosphatidic acid (1,2-diacyl-sn-glycerol 3-phosphate) by esterifying an acyl-group to the sn-2 position of the glycerol backbone. Next, magnesium-dependent phosphatidate phosphatase catalyzes the conversion of phosphatidic acid into diacylglycerol. Last, the enzyme diacylglycerol O-acyltransferase synthesizes triacylglycerol from diacylglycerol and a fatty acyl-CoA.

Proteins:
Glycerol-3-phosphate acyltransferase 1, mitochondrial (GPAM, Q9HCL2); Glycerol-3-phosphate dehydrogenase [NAD(+)], cytoplasmic (GPD1, P21695); 1-acyl-sn-glycerol-3-phosphate acyltransferase alpha (AGPAT1, Q99943); Diacylglycerol O-acyltransferase 1 (DGAT1, O75907); Phosphatidate phosphatase LPIN1 (LPIN1, Q14693)

Metabolites:
Coenzyme A; DG(14:0/22:5(4Z,7Z,10Z,13Z,16Z)/0:0); Dihydroxyacetone phosphate; Glycerol 3-phosphate; Hydrogen Ion; LPA(14:0/0:0); Linoleoyl-CoA; NAD; NADH; Osbondoyl-CoA; PA(14:0/22:5(4Z,7Z,10Z,13Z,16Z)); Phosphate; TG(14:0/22:5(4Z,7Z,10Z,13Z,16Z)/18:2(9Z,12Z)); Tetradecanoyl-CoA; Water

Reactions:
1. NADH + Dihydroxyacetone phosphate + Hydrogen Ion => NAD + Glycerol 3-phosphate; catalysed by Glycerol-3-phosphate dehydrogenase [NAD(+)], cytoplasmic (GPD1)
2. Tetradecanoyl-CoA + Glycerol 3-phosphate => Coenzyme A + LPA(14:0/0:0); catalysed by Glycerol-3-phosphate acyltransferase 1, mitochondrial (GPAM)
3. Osbondoyl-CoA + LPA(14:0/0:0) => Coenzyme A + PA(14:0/22:5(4Z,7Z,10Z,13Z,16Z)); catalysed by 1-acyl-sn-glycerol-3-phosphate acyltransferase alpha (AGPAT1)
4. Water + PA(14:0/22:5(4Z,7Z,10Z,13Z,16Z)) => DG(14:0/22:5(4Z,7Z,10Z,13Z,16Z)/0:0) + Phosphate; catalysed by Phosphatidate phosphatase LPIN1 (LPIN1)
5. Linoleoyl-CoA + DG(14:0/22:5(4Z,7Z,10Z,13Z,16Z)/0:0) => Coenzyme A + TG(14:0/22:5(4Z,7Z,10Z,13Z,16Z)/18:2(9Z,12Z)); catalysed by Diacylglycerol O-acyltransferase 1 (DGAT1)

Linked pathways:
Glycolysis via Dihydroxyacetone phosphate

References:
PMID 18238778, PMID 21873652, PMID 16214399, PMID 8944226, PMID 24549054, PMID 7772607, PMID 14702039, PMID 17974005